Caccosoma_faecigallinarum_corn_gapFilled_adapted (ParkinsonLab/Chicken_microbiome): CDP-6-deoxy-D-gulose biosynthesis
Organism: an organism or community that the file does not name
5 reactions and 2 genes.

1. alpha-D-Glucose 1-phosphate 1,6-phosphomutase (rxn00704_c0), EC 5.4.2.2, 2.7.5.1
   Glucose-1-phosphate ⇌ D-glucose-6-phosphate  (cytosol)
   Genes: k141_112_18612_17185

2. D-Ribose 1,5-phosphomutase (rxn00778_c0), EC 5.4.2.7, 2.7.5.6
   Ribose 1-phosphate ⇌ ribose-5-phosphate  (cytosol)
   Genes: k141_112_18612_17185 or k141_210_156_1322

3. alpha-D-Hexose 1-phosphate 1,6-phosphomutase (rxn02379_c0), EC 5.4.2.2, 2.7.5.1
   alpha-D-Hexose 1-phosphate ⇌ alpha-D-Hexose 6-phosphate  (cytosol)
   Genes: k141_112_18612_17185

4. alpha-D-glucose 1,6-phosphomutase (rxn12204_c0), EC 5.4.2.2, 2.7.5.1
   Glucose-1-phosphate ⇌ beta-D-Glucose 6-phosphate  (cytosol)
   Genes: k141_112_18612_17185

5. D-Ribose 1,5-phosphomutase (rxn15115_c0), EC 5.4.2.7, 2.7.5.6
   Ribose 1-phosphate ⇌ alpha-D-Ribose 5-phosphate  (cytosol)
   Genes: k141_112_18612_17185 or k141_210_156_1322

Genes: k141_112_18612_17185, k141_210_156_1322